One subsystem of blankName (bsc-life/mteapy), a genome-scale metabolic model of Homo sapiens: 81 reactions and 60 genes.

1. L-phenylalanine carboxy-lyase (phenylethylamine-forming), EC 4.1.1.28
   H+ + phenylalanine → CO2 + phenethylamine  (cytosol)
   Genes: DDC
   Rhea 19717; KEGG R00699; MetaNetX MNXR102650

2. Phenethylamine:oxygen oxidoreductase (deaminating), EC 1.4.3.4, 1.4.3.21
   H2O + O2 + phenethylamine → H+ + H2O2 + NH3 + phenylacetaldehyde  (cytosol)
   Genes: AOC1 or MAOB or AOC3 or AOC2 or MAOA
   Rhea 25265; KEGG R02613; MetaNetX MNXR102461

3. Phenylacetaldehyde:NAD+ oxidoreductase, EC 1.2.1.5, 1.2.1.39
   H2O + NAD+ + phenylacetaldehyde → 2 H+ + NADH + phenylacetate  (cytosol)
   Genes: ALDH3B1 or ALDH3A1 or ALDH3B2 or ALDH1A3
   Evidence: PMID 15230339
   Rhea 21392; KEGG R02536; MetaNetX MNXR95743

4. Aldehyde:NADP+ oxidoreductase, EC 1.2.1.5
   2 H+ + NADPH + phenylacetate ⇌ H2O + NADP+ + phenylacetaldehyde  (cytosol)
   Genes: ALDH3B1 or ALDH3A1 or ALDH3B2 or ALDH1A3
   Evidence: PMID 17379813, 18621017
   KEGG R02537; MetaNetX MNXR95742

5. Formation of Tyraminium
   H+ + NADPH + O2 + phenethylamine → H2O + NADP+ + tyramine  (cytosol)
   Evidence: PMID 23683503

6. MAR08535, EC 2.8.2.1
   PAPS + tyramine → H+ + PAP + tyramine-O-sulfate  (cytosol)
   Genes: SULT1A1 or SULT1A2 or SULT1A4 or SULT1A3
   MetaNetX MNXR104984

7. Formation of Dopamine
   H+ + NADPH + O2 + tyramine → dopamine + H2O + NADP+  (cytosol)
   Evidence: PMID 23683503

8. MAR07689, EC 2.8.2.1
   dopamine + PAPS → dopamine-3-O-sulfate + H+ + PAP  (cytosol)
   Genes: SULT1A1 or SULT1A2 or SULT1A4 or SULT1A3
   MetaNetX MNXR97755

9. Dopamine 4-O-Sulfotransferase, EC 2.8.2.1
   dopamine + PAPS → H+ + PAP + Dopamine 4-O-Sulphate  (cytosol)
   Genes: SULT1A1 or SULT1A3
   Evidence: PMID 23683503

10. Dopamine 4-O-Glucuronidation, EC 2.4.1.17
   dopamine + UDP-glucuronate → H+ + UDP + Dopamine-4-O-Glucuronide  (cytosol)
   Genes: (CHPF and CHSY1) or CSGALNACT1 or CSGALNACT2 or CHSY3
   Evidence: PMID 19116261

11. Dopamine 3-O-Glucuronidation, EC 2.4.1.17
   dopamine + UDP-glucuronate → H+ + UDP + Dopamine-3-O-Glucuronide  (cytosol)
   Genes: (CHPF and CHSY1) or CSGALNACT1 or CSGALNACT2 or CHSY3
   Evidence: PMID 23683503

12. Tyrosinase: Dopamine Oxidation, EC 1.14.18.1
   2 dopamine + O2 → 2 dopamine-O-quinone + 2 H2O  (cytosol)
   Genes: TYR
   Evidence: PMID 10563835

13. Dopamine-O-Quinone Oxidase
   dopamine-O-quinone + H2O2 → H2O + 6-Hydroxydopamine-Quinone  (cytosol)
   Evidence: PMID 10563835

14. Dopamine-O-Quinone Cysteine Addition
   cysteine + dopamine-O-quinone → 5-S-Cysteinyldopamine  (cytosol)
   Evidence: PMID 9952424

15. MAR04702, EC 4.1.1.-
   homogentisate + NADPH + O2 → CO2 + gentisate aldehyde + H2O + NADP+  (cytosol)
   KEGG R02518; MetaNetX MNXR107561

16. Gentisate aldehyde:NAD+ oxidoreductase, EC 1.2.1.29
   gentisate aldehyde + H2O + NAD+ → 2,5-dihydroxybenzoate + 2 H+ + NADH  (cytosol)
   Genes: AOX1
   Evidence: PMID 11569919, 16143537
   KEGG R02655; MetaNetX MNXR105348

17. MAR04704, EC 1.2.3.1
   gentisate aldehyde + H2O + O2 → 2,5-dihydroxybenzoate + H+ + H2O2  (cytosol)
   Genes: AOX1
   Evidence: PMID 11569919, 16143537
   KEGG R02657; MetaNetX MNXR105349

18. NADPH:oxygen oxidoreductase, EC 1.11.1.-, 1.6.3.1
   H+ + NADPH + O2 → H2O2 + NADP+  (cytosol)
   Genes: DUOX1 or DUOX2
   Rhea 11261, 11260; KEGG R07172; MetaNetX MNXR100492

19. MAR08094
   noradrenaline + PAPS → H+ + norepinephrine sulfate + PAP  (cytosol)
   Genes: SULT1A3
   MetaNetX MNXR102016

20. methylamine:oxygen oxidoreductase (deaminating) (copper-containing), EC 1.4.3.6, 1.4.3.21, 1.4.3.22
   H2O + methylamine + O2 → formaldehyde + H+ + H2O2 + NH3  (cytosol)
   Genes: AOC1 or AOC3 or AOC2
   Rhea 59420; KEGG R06154; MetaNetX MNXR101406

21. S-(hydroxymethyl)glutathione formaldehyde-lyase (glutathione-forming), EC 4.4.1.22
   formaldehyde + GSH ⇌ hydroxymethylglutathione  (cytosol)
   Genes: HMGCL
   Rhea 22488; KEGG R06982; MetaNetX MNXR105462, MNXR99239

22. MAR08530, EC 1.1.1.1
   formaldehyde + GSH + NAD+ ⇌ formylglutathione + H+ + NADH  (cytosol)
   Genes: ADHFE1 or ADH6 or ADH1A or ADH7 or ADH1B or ADH5 or ADH4 or ADH1C
   MetaNetX MNXR99238

23. MAR08534, EC 2.8.2.1
   PAPS + triiodothyronine → 3,5,3-triiodothyronine-4-sulfate + H+ + PAP  (cytosol)
   Genes: SULT1A1 or SULT1A2 or SULT1A4 or SULT1A3
   MetaNetX MNXR104937

24. L-tyrosine,tetrahydrobiopterin:oxygen oxidoreductase(3-hydroxylating), EC 1.14.16.2
   O2 + tetrahydrobiopterin + tyrosine → 4alpha-hydroxytetrahydrobiopterin + L-dopa  (cytosol)
   Genes: TH
   Rhea 18201; KEGG R07212; MetaNetX MNXR104986

25. 3,4-dihydroxy-L-phenylalanine:oxygen oxidoreductase, EC 1.14.18.1
   2 L-dopa + O2 → 2 H2O + 2 L-dopaquinone  (cytosol)
   Genes: TYR
   Rhea 34288, 34287; KEGG R00045; MetaNetX MNXR104992

26. 1,2-benzenediol:oxygen oxidoreductase, EC 1.14.18.1
   O2 + 2 tyrosine → 2 L-dopa  (cytosol)
   Genes: TYR
   KEGG R00031; MetaNetX MNXR104991

27. MAR08630, EC 1.14.18.1
   2 4-coumarate + O2 → 2 caffeate  (cytosol)
   Genes: TYR
   MetaNetX MNXR104663

28. Methylamine Oxidase, EC 1.4.3.6
   H2O + methylamine + O2 → formaldehyde + H2O2 + NH4+  (cytosol)
   Genes: AOC1 or AOC3 or AOC2
   Evidence: PMID 11136547, 14715500, 9131641
   Rhea 59421, 59420; MetaNetX MNXR101406

29. Tyrosinase
   5,6-dihydroxyindole-2-carboxylate → Melanin  (cytosol)
   Genes: TYRP1
   Evidence: PMID 9434945
   MetaNetX MNXR104987

30. Steryl-Sulfatase, EC 3.1.6.2
   H2O + 3,3-diiodo-L-thyronine-4-O-sulfate ⇌ H+ + sulfate + 3,3-diiodo-L-thyronine  (Golgi apparatus)
   Genes: STS
   Evidence: PMID 11861502, 2765556, 3988241, 7263841, 8767510

31. Steryl-Sulfatase, EC 3.1.6.2
   H2O + 3,5-diiodo-L-thyronine-4-O-sulfate ⇌ H+ + sulfate + 3,5-diiodo-L-thyronine  (Golgi apparatus)
   Genes: STS
   Evidence: PMID 11861502, 2765556, 3988241, 7263841, 8767510

32. Steryl-Sulfatase, EC 3.1.6.2
   H2O + 3-monoiodo-L-thyronine-4-O-sulfate ⇌ H+ + sulfate + 3-monoiodo-L-thyronine  (Golgi apparatus)
   Genes: STS
   Evidence: PMID 11861502, 2765556, 3988241, 7263841, 8767510

33. Steryl-Sulfatase, EC 3.1.6.2
   H2O + 3,3-diiodo-L-thyronine-4-O-sulfate ⇌ 3,3-diiodo-L-thyronine + H+ + sulfate  (endoplasmic reticulum)
   Genes: STS
   Evidence: PMID 11861502, 2765556, 3988241, 7263841, 8767510

34. Steryl-Sulfatase, EC 3.1.6.2
   H2O + 3,5-diiodo-L-thyronine-4-O-sulfate ⇌ 3,5-diiodo-L-thyronine + H+ + sulfate  (endoplasmic reticulum)
   Genes: STS
   Evidence: PMID 11861502, 2765556, 3988241, 7263841, 8767510

35. Steryl-Sulfatase, EC 3.1.6.2
   H2O + 3-monoiodo-L-thyronine-4-O-sulfate ⇌ 3-monoiodo-L-thyronine + H+ + sulfate  (endoplasmic reticulum)
   Genes: STS
   Evidence: PMID 11861502, 2765556, 3988241, 7263841, 8767510

36. Glucuronosyltransferase, EC 2.4.1.17
   UDP-glucuronate + 3,5,3,5-Tetraiodothyroacetate → H+ + UDP + 3,5,3,5-Tetraiodothyroacetate-Beta-D-Glucuronoside  (cytosol)
   Genes: UGT1A1
   Evidence: PMID 3090812, 7364927, 8070342, 9633995

37. Glucuronosyltransferase, EC 2.4.1.17
   UDP-glucuronate + 3,5,3,5-Tetraiodothyroacetate → H+ + UDP + 3,5,3,5-Tetraiodothyroacetate-Beta-D-Glucuronoside  (endoplasmic reticulum)
   Genes: UGT2B10 or UGT2B28 or UGT2B4 or UGT1A6 or UGT2B7 or UGT2B15 or UGT2B17 or UGT2B11 or UGT1A5 or UGT1A9 or UGT1A1 or UGT1A10 or UGT1A3 or UGT1A7 or UGT1A4
   Evidence: PMID 3090812, 7364927, 8070342, 9633995
   MetaNetX MNXR103486

38. Glucuronosyltransferase, EC 2.4.1.17
   UDP-glucuronate + 3,3,5-Triiodothyroacetate → H+ + UDP + 3,3,5-Triiodothyroacetate-Beta-D-Glucuronoside  (cytosol)
   Genes: UGT1A1
   Evidence: PMID 2229315, 8070342, 9633995

39. Glucuronosyltransferase, EC 2.4.1.17
   UDP-glucuronate + 3,3,5-Triiodothyroacetate → H+ + UDP + 3,3,5-Triiodothyroacetate-Beta-D-Glucuronoside  (endoplasmic reticulum)
   Genes: UGT2B10 or UGT2B28 or UGT2B4 or UGT1A6 or UGT2B7 or UGT2B15 or UGT2B17 or UGT2B11 or UGT1A5 or UGT1A9 or UGT1A1 or UGT1A10 or UGT1A3 or UGT1A7 or UGT1A4
   Evidence: PMID 2229315, 8070342, 9633995
   MetaNetX MNXR103487

40. Glucuronosyltransferase, EC 2.4.1.17
   UDP-glucuronate + 3,5,3-Triiodothyroacetate → H+ + UDP + 3,5,3-Triiodothyroacetate-Beta-D-Glucuronoside  (cytosol)
   Genes: UGT1A1
   Evidence: PMID 2229315, 8070342, 9633995

41. Glucuronosyltransferase, EC 2.4.1.17
   UDP-glucuronate + 3,5,3-Triiodothyroacetate → H+ + UDP + 3,5,3-Triiodothyroacetate-Beta-D-Glucuronoside  (endoplasmic reticulum)
   Genes: UGT2B10 or UGT2B28 or UGT2B4 or UGT1A6 or UGT2B7 or UGT2B15 or UGT2B17 or UGT2B11 or UGT1A5 or UGT1A9 or UGT1A1 or UGT1A10 or UGT1A3 or UGT1A7 or UGT1A4
   Evidence: PMID 2229315, 8070342, 9633995
   MetaNetX MNXR103489

42. Glucuronosyltransferase, EC 2.4.1.17
   UDP-glucuronate + 3,5-Diiodothyroacetate → H+ + UDP + 3,5-Diiodothyroacetate-Beta-D-Glucuronoside  (cytosol)
   Genes: UGT1A1
   Evidence: PMID 2627761, 7410532, 8070342, 9633995

43. Glucuronosyltransferase, EC 2.4.1.17
   UDP-glucuronate + 3,5-Diiodothyroacetate → H+ + UDP + 3,5-Diiodothyroacetate-Beta-D-Glucuronoside  (endoplasmic reticulum)
   Genes: UGT2B10 or UGT2B28 or UGT2B4 or UGT1A6 or UGT2B7 or UGT2B15 or UGT2B17 or UGT2B11 or UGT1A5 or UGT1A9 or UGT1A1 or UGT1A10 or UGT1A3 or UGT1A7 or UGT1A4
   Evidence: PMID 2627761, 7410532, 8070342, 9633995
   MetaNetX MNXR103490

44. Glutathione Transferase, EC 2.5.1.18
   GSH + L-dopaquinone ⇌ 5-S-glutathionyl-L-dopa  (peroxisome)
   Genes: GSTK1
   Evidence: PMID 10903891
   MetaNetX MNXR103572

45. Glutathione Transferase, EC 2.5.1.18
   GSH + adrenochrome ⇌ 5-S-glutathionyl-adrenochrome hydroquinone  (peroxisome)
   Genes: GSTK1
   Evidence: PMID 9038184, 9164836
   MetaNetX MNXR103691

46. Glutathione Transferase, EC 2.5.1.18
   GSH + noradrenochrome ⇌ 5-S-glutathionyl-noradrenochrome hydroquinone  (peroxisome)
   Genes: GSTK1
   Evidence: PMID 9038184, 9164836
   MetaNetX MNXR103692

47. Glutathione Transferase, EC 2.5.1.18
   GSH + L-dopachrome ⇌ 5-S-glutathionyl-dopachrome hydroquinone  (peroxisome)
   Genes: GSTK1
   Evidence: PMID 10903891
   MetaNetX MNXR103693

48. Glutathione Transferase, EC 2.5.1.18
   GSH + dopaminochrome ⇌ 5-S-glutathionyl-aminochrome reduced  (peroxisome)
   Genes: GSTK1
   Evidence: PMID 10783391, 12042665, 12618591, 12720545, 14742434, 1885604, 2034681, 2345169, 7587384, 7789971, 8276420, 8307579, 8473333, 8617495, 8703034, 9278457, 9396740, 9417084, 9480897, 9503014
   MetaNetX MNXR103694

49. Peroxidase, EC 1.11.1.7
   H2O2 + dopamine → 2 H2O + dopamine-O-quinone  (lysosome)
   Genes: MPO or PRDX6
   Evidence: PMID 9164836
   MetaNetX MNXR103787

50. Peroxidase, EC 1.11.1.7
   H2O2 + dopamine → 2 H2O + dopamine-O-quinone  (peroxisome)
   Evidence: PMID 9164836
   MetaNetX MNXR103787

51. Glutathione Transferase, EC 2.5.1.18
   GSH + dopamine-O-quinone ⇌ 5-S-glutathionyl-dopamine  (peroxisome)
   Genes: GSTK1
   Evidence: PMID 10903891, 9164836
   MetaNetX MNXR103648

52. Tyrosinase, EC 1.14.18.1
   O2 + hordenine → H2O + N,N-dimethyldopaminequinone  (Golgi apparatus)
   Genes: TYR
   Evidence: PMID 10620346
   MetaNetX MNXR103839

53. Tyrosinase, EC 1.14.18.1
   O2 + hordenine → H2O + N,N-dimethyldopaminequinone  (lysosome)
   Genes: TYR
   Evidence: PMID 10620346
   MetaNetX MNXR103839

54. Methionine Synthase, EC 2.1.1.13
   noradrenaline → 5 H+ + noradrenochrome  (endoplasmic reticulum)
   MetaNetX MNXR104047

55. Acetylation of Tyrosine, EC 2.3.1.1
   acetyl-CoA + tyrosine → CoA + H+ + N-Acetyl-Tyrosine  (mitochondria)
   Evidence: PMID 7705801, 2507878, 11005799

56. Alternative Route for Formation of Succinylacetone, from Fumarylacetoacetate
   fumarylacetoacetate + H+ + NADH → NAD+ + Succinyl-Acetoacetate  (cytosol)
   Evidence: PMID 270706, 8790725, 12052898, 16448836, 7246125, 8776026

57. Alternative Route for Formation of Succinylacetone, from Succinyl-Acetoacetate
   H+ + Succinyl-Acetoacetate → CO2 + Succinylacetone  (cytosol)
   Evidence: PMID 270706, 8790725, 12052898, 16448836, 7246125, 8776026

58. Alternative Route for Formation of Succinylacetone, from Maleylacetoacetate
   4-maleylacetoacetate + H+ + NADH → NAD+ + Succinyl-Acetoacetate  (cytosol)
   Evidence: PMID 270706, 8790725, 12052898, 16448836, 7246125, 8776026

59. Formation of Vanilpyruvic Acid from Vanilalanine, EC 2.6.1.2
   3-O-methyldopa + AKG ⇌ glutamate + Vanilpyruvic Acid  (cytosol)
   Genes: GPT2 or GPT

60. Formation of Vanil-Lactate
   H+ + NADH + Vanilpyruvic Acid ⇌ NAD+ + Vanil-Lactate  (cytosol)

61. Acetylation of 3-Methoxy-Tyrosine
   acetyl-CoA + 3-O-methyldopa → CoA + H+ + N-Acetylvanilalanine  (mitochondria)

62. 3, 4-Dihydroxyphenylethanol:NADP+ Reductase, EC 1.1.1.2
   3,4-dihydroxyphenylacetaldehyde + H+ + NADPH → NADP+ + 3,4-Dihydroxyphenylethanol  (cytosol)
   Genes: AKR1A1
   Evidence: PMID 10797558

63. Gamma-Glutamyltransferase, EC 2.3.2.2
   H2O + 5-S-glutathionyl-L-dopa ⇌ glutamate + 5-S-Cysteinylglycine Dopa  (extracellular)
   Genes: GGT5
   Evidence: PMID 9195564

64. Cysteinylglycine Dipeptidase
   H2O + 5-S-Cysteinylglycine Dopa → glycine + 5-S-cysteinyldopa  (extracellular)
   Evidence: PMID 9195564

65. Phenylacetaldehyde:NAD+ oxidoreductase, EC 1.2.1.5, 1.2.1.39
   H2O + NAD+ + phenylacetaldehyde → 2 H+ + NADH + phenylacetate  (mitochondria)
   Genes: ALDH3B1 or ALDH3A1 or ALDH3B2 or ALDH1A3
   Evidence: PMID 15230339
   Rhea 21392; KEGG R02536; MetaNetX MNXR95743

66. Aldehyde:NADP+ oxidoreductase, EC 1.2.1.5
   2 H+ + NADPH + phenylacetate ⇌ H2O + NADP+ + phenylacetaldehyde  (mitochondria)
   Genes: ALDH3B1 or ALDH3A1 or ALDH3B2 or ALDH1A3
   Evidence: PMID 17379813, 18621017
   KEGG R02537; MetaNetX MNXR95742

67. iodide:hydrogen-peroxide oxidoreductase, EC 1.11.1.8
   2 H+ + H2O2 + 2 iodide → 2 H2O + iodine  (cytosol)
   Genes: TPO
   Rhea 23336; KEGG R02810; MetaNetX MNXR104857

68. MAR08543, EC 1.11.1.8
   3-iodo-L-tyrosine + iodine → 3,5-diiodo-L-tyrosine + H+ + iodide  (cytosol)
   Genes: TPO
   MetaNetX MNXR100792

69. MAR08544, EC 1.11.1.8
   iodine + tyrosine → 3-iodo-L-tyrosine + H+ + iodide  (cytosol)
   Genes: TPO
   MetaNetX MNXR100795

70. MAR08533, EC 1.14.18.1
   2 2-carboxy-2,3-dihydro-5,6-dihydroxyindole + O2 → 2 H2O + 2 L-dopachrome  (cytosol)
   Genes: TYR
   MetaNetX MNXR97753

71. MAR09733
   H+ + L-dopachrome → CO2 + 5,6-dihydroxyindole  (cytosol)
   KEGG R03674; MetaNetX MNXR108330

72. 5,6-dihydroxyindole:oxygen oxidoreductase, EC 1.14.18.1
   O2 + 2 5,6-dihydroxyindole → 2 H2O + 2 indole-5,6-quinone  (cytosol)
   Genes: TYR
   Rhea 33516, 33515; KEGG R04884; MetaNetX MNXR109190

73. MAR08540
   5,6-dihydroxyindole-2-carboxylate + O2 + indole-5,6-quinone → H2O + eumelanin  (cytosol)
   MetaNetX MNXR104987

74. MAR03599
   H+ + L-dopachrome + NADH ⇌ 2-carboxy-2,3-dihydro-5,6-dihydroxyindole + NAD+  (cytosol)
   Evidence: PMID 11744399
   MetaNetX MNXR103828

75. L-Dopachrome Decarboxylation
   H+ + L-dopachrome → CO2 + dopaminochrome  (cytosol)
   Evidence: PMID 23683503

76. 2, 3-Dihydro-1H-Indole-5, 6-Dione Tautomerization
   2,3-Dihydro-1H-Indole-5,6-Dione ⇌ dopaminochrome  (cytosol)

77. Tyrosinase: 5, 6-Dihydroxyindole Oxygen Oxidoreductase, EC 1.14.18.1
   2 dopaminochrome + O2 → 2 H2O + 2 indole-5,6-quinone  (cytosol)
   Genes: TYR
   Evidence: PMID 24548101

78. Leukoaminochrome Autoxidation
   leukoaminochrome + O2 → H2O2 + 2,3-Dihydro-1H-Indole-5,6-Dione  (cytosol)
   Evidence: PMID 22966478

79. Dt-Diaphorase: NADP Quinone Oxireductase
   H+ + NADPH + 2,3-Dihydro-1H-Indole-5,6-Dione → leukoaminochrome + NADP+  (cytosol)
   Genes: NQO1
   Evidence: PMID 22966478

80. Dt-Diaphorase: NAD Quinone Oxireductase
   H+ + NADH + 2,3-Dihydro-1H-Indole-5,6-Dione → leukoaminochrome + NAD+  (cytosol)
   Genes: NQO1
   Evidence: PMID 22966478

81. 2, 3-Dihydro-1H-Indole-5, 6-Dione Glutathione Conjugation, EC 2.5.1.18
   GSH + 2,3-Dihydro-1H-Indole-5,6-Dione ⇌ 4-S-Glutathionyl-5,6-Dihydroxyindoline  (cytosol)
   Genes: GSTM2
   Evidence: PMID 24548101

Genes: HMGCL, DDC, AOC1, MAOB, AOC3, AOC2, MAOA, ALDH3B1, ALDH3A1, ALDH3B2, ALDH1A3, AOX1, TPO, SULT1A1, SULT1A2, SULT1A4, SULT1A3, DUOX1, DUOX2, ADHFE1, ADH6, ADH1A, ADH7, ADH1B, ADH5, ADH4, ADH1C, TYR, TH, TYRP1, STS, UGT1A1, UGT2B10, UGT2B28, UGT2B4, UGT1A6, UGT2B7, UGT2B15, UGT2B17, UGT2B11, UGT1A5, UGT1A9, UGT1A10, UGT1A3, UGT1A7, UGT1A4, GSTK1, MPO, PRDX6, GPT2, GPT, CHPF, CHSY1, CSGALNACT1, CSGALNACT2, CHSY3, AKR1A1, GGT5, NQO1, GSTM2

Subsystem: Tyrosine metabolism